Pathway: beta-Lactam resistance - Vibrio sp. STUT-A11
KEGG pathway vib01501
Organism: Vibrio sp. STUT-A11 (Prokaryotes > Bacteria > other Gammaproteobacteria > Vibrio)
Derived from the reference map by orthology, which does not show that the pathway is active here.
Only part of this genome's gene assignments is listed here.
Class: Human Diseases > Drug resistance: antimicrobial

## Interactions and regulation (reference wiring, genes placed by orthology)
Key: -> activation, -| inhibition, => induced expression, =| repressed expression, --- binding, -+- dissociation, ..> indirect effect, -/- lost interaction, ... state change.
VspSTUT11_29130 [acrR] =| VspSTUT11_19420 [acrA]/VspSTUT11_37850 [acrA]
VspSTUT11_30490 [penP] -| beta-Lactam antibiotics
beta-Lactam antibiotics -| VspSTUT11_19420 [acrA]/VspSTUT11_37850 [acrA]
beta-Lactam antibiotics -> oppB/oppD (indirect effect)
oppB/oppD -> nagZ (indirect effect)

## Genes
nagZ (VspSTUT11_24700): beta-N-acetylhexosaminidase [K01207; EC 3.2.1.52]
VspSTUT11_19420: multidrug transporter [K03585]
VspSTUT11_37850: MexE family multidrug efflux RND transporter periplasmic adaptor subunit [K03585]
oppB (VspSTUT11_09280): oligopeptide transport system permease protein [K15581]
oppD (VspSTUT11_09300): oligopeptide transport system ATP-binding protein [K15583]
VspSTUT11_30490: beta-lactamase [K17836; EC 3.5.2.6]
VspSTUT11_29130: TetR family transcriptional regulator [K18136]
